Path2Models BMID000000141341: Penicillin and cephalosporin biosynthesis
Organism: Bordetella parapertussis (strain 12822 / ATCC BAA-587 / NCTC 13253)
1 reaction and 1 gene.
The model assigns no subsystems; reactions are grouped by the KEGG pathway of their KEGG reaction, so a group may be only a fragment of its pathway. Arrows are two-way because the pipeline did not curate directions.

1. Penicillin hydrolase, EC 3.5.2.6
   H2O + penicillin <-> penicilloic acid  (intracellular)
   Genes: BPP2606